Pathway: Microbial metabolism in diverse environments - Staphylococcus xylosus HKUOPL8 (part 2 of 2)
KEGG pathway sxy01120
Organism: Staphylococcus xylosus HKUOPL8 (Prokaryotes > Bacteria > Bacilli > Staphylococcus)
Derived from the reference map by orthology, which does not show that the pathway is active here.

Further reactions
* L-Ribulose 5-phosphate <=> D-Xylulose 5-phosphate (R05850, EC 5.1.3.4). Catalysed by L-ribulose-5-phosphate 4-epimerase: araD (BE24_11440).
* D-Galacturonate <=> D-Tagaturonate (R01983, EC 5.3.1.12). Catalysed by glucuronate isomerase: BE24_09910.
* Oxaloacetate <=> Phosphoenolpyruvate. ATP + Oxaloacetate <=> ADP + Phosphoenolpyruvate + CO2 (R00341, EC 4.1.1.49). Catalysed by phosphoenolpyruvate carboxykinase (ATP): BE24_06545.
* Nitrate <=> Nitrite. Nitrate + Hydroquinone <=> Nitrite + Quinone + H2O (R09497, EC 1.7.5.1). Catalysed by nitrate reductase / nitrite oxidoreductase, alpha subunit: narZ; nitrate reductase / nitrite oxidoreductase, beta subunit: narH.
* Thiosulfate <=> Tetrathionate. 2 Thiosulfate + Decylubiquinone <=> Tetrathionate + Decylubiquinol (R07177, EC 1.8.5.2). Catalysed by thiosulfate dehydrogenase (quinone) large subunit: BE24_11495.
* Acetaldehyde <=> Acetate. Acetaldehyde + NAD+ + H2O <=> Acetate + NADH + H+ (R00710, EC 1.2.1.3). Catalysed by aldehyde dehydrogenase (NAD+): BE24_08080, BE24_12890.
* Acetaldehyde <=> Acetate. Acetaldehyde + NADP+ + H2O <=> Acetate + NADPH + H+ (R00711, EC 1.2.1.-). Catalysed by aldehyde dehydrogenase: BE24_11205.
* Glycolaldehyde <=> Glycolate. Glycolaldehyde + NAD+ + H2O <=> Glycolate + NADH + H+ (R01333, EC 1.2.1.21). Catalysed by lactaldehyde dehydrogenase / glycolaldehyde dehydrogenase: BE24_10075.
* Glycolate <=> Glyoxylate. Glycolate + NAD+ <=> Glyoxylate + NADH + H+ (R00717, EC 1.1.1.26). Catalysed by glyoxylate reductase: BE24_02040.
* Pyruvate <=> Phosphoenolpyruvate. ATP + Pyruvate <=> ADP + Phosphoenolpyruvate (R00200, EC 2.7.1.40). Catalysed by pyruvate kinase: BE24_06125.
* Pyruvate <=> Acetyl-CoA. Pyruvate + CoA + NAD+ <=> Acetyl-CoA + CO2 + NADH + H+ (R00209, EC 1.2.1.104). Catalysed by pyruvate dehydrogenase E1 component subunit alpha: BE24_02790; pyruvate dehydrogenase E1 component subunit beta: BE24_02795; dihydrolipoyl dehydrogenase: BE24_02805, BE24_04920; pyruvate dehydrogenase E2 component (dihydrolipoyllysine-residue acetyltransferase): BE24_02800.
* Pyruvate <=> Acetyl-CoA. Acetyl-CoA + Formate <=> CoA + Pyruvate (R00212, EC 2.3.1.54). Catalysed by formate C-acetyltransferase: BE24_06780.
* Succinate semialdehyde <=> Succinate. Succinate semialdehyde + NAD+ + H2O <=> Succinate + NADH + H+ (R00713, EC 1.2.1.16). Catalysed by succinate-semialdehyde dehydrogenase / glutarate-semialdehyde dehydrogenase: gabD.
* Succinate semialdehyde <=> Succinate. Succinate semialdehyde + NADP+ + H2O <=> Succinate + NADPH + H+ (R00714, EC 1.2.1.16, 1.2.1.79). Catalysed by succinate-semialdehyde dehydrogenase / glutarate-semialdehyde dehydrogenase: gabD.
* L-Glutamate <=> L-Glutamine. 2 L-Glutamate + NADP+ <=> L-Glutamine + 2-Oxoglutarate + NADPH + H+ (R00114, EC 1.4.1.13). Catalysed by glutamate synthase (NADPH) large chain: BE24_13700; glutamate synthase (NADPH) small chain: BE24_13705.
* L-Glutamate <=> 2-Oxoglutarate. L-Glutamate + NAD+ + H2O <=> 2-Oxoglutarate + Ammonia + NADH + H+ (R00243, EC 1.4.1.2). Catalysed by glutamate dehydrogenase: BE24_00410, BE24_02190.
* 2-Oxoglutarate <=> Succinyl-CoA. 2-Oxoglutarate + CoA + NAD+ <=> Succinyl-CoA + CO2 + NADH + H+ (R08549, EC 1.2.1.105). Catalysed by 2-oxoglutarate dehydrogenase E1 component: BE24_04470; dihydrolipoyl dehydrogenase: BE24_02805, BE24_04920; 2-oxoglutarate dehydrogenase E2 component (dihydrolipoamide succinyltransferase): BE24_04465.
* 4-Aminobutanoate <=> Succinate semialdehyde. 4-Aminobutanoate + 2-Oxoglutarate <=> Succinate semialdehyde + L-Glutamate (R01648, EC 2.6.1.19). Catalysed by 4-aminobutyrate aminotransferase: BE24_10215; 4-aminobutyrate aminotransferase / (S)-3-amino-2-methylpropionate transaminase / 5-aminovalerate transaminase: BE24_11000.
* L-Glutamyl-tRNA(Glu) <=> (S)-4-Amino-5-oxopentanoate. L-Glutamyl-tRNA(Glu) + NADPH + H+ <=> (S)-4-Amino-5-oxopentanoate + tRNA(Glu) + NADP+ (R04109, EC 1.2.1.70). Catalysed by glutamyl-tRNA reductase: BE24_06005.
* (S)-4-Amino-5-oxopentanoate <=> 5-Aminolevulinate. 5-Aminolevulinate <=> (S)-4-Amino-5-oxopentanoate (R02272, EC 5.4.3.8). Catalysed by glutamate-1-semialdehyde 2,1-aminomutase: BE24_05980, BE24_07240.
* 5-Aminolevulinate <=> Porphobilinogen. 2 5-Aminolevulinate <=> Porphobilinogen + 2 H2O (R00036, EC 4.2.1.24). Catalysed by porphobilinogen synthase: BE24_05985.
* Porphobilinogen <=> Hydroxymethylbilane. 4 Porphobilinogen + H2O <=> Hydroxymethylbilane + 4 Ammonia (R00084, EC 2.5.1.61). Catalysed by hydroxymethylbilane synthase: BE24_05995.
* Hydroxymethylbilane <=> Uroporphyrinogen III. Hydroxymethylbilane <=> Uroporphyrinogen III + H2O (R03165, EC 4.2.1.75). Catalysed by uroporphyrinogen-III synthase: BE24_05990.
* Uroporphyrinogen III <=> Precorrin 2. 2 S-Adenosyl-L-methionine + Uroporphyrinogen III <=> 2 S-Adenosyl-L-homocysteine + Precorrin 2 (R03194, EC 2.1.1.107). Catalysed by uroporphyrin-III C-methyltransferase: BE24_09480, BE24_12775.
* 3-Phospho-D-glycerate <=> 3-Phosphonooxypyruvate. 3-Phospho-D-glycerate + NAD+ <=> 3-Phosphonooxypyruvate + NADH + H+ (R01513, EC 1.1.1.95). Catalysed by D-3-phosphoglycerate dehydrogenase / 2-oxoglutarate reductase: BE24_06275.
* D-Ribose 5-phosphate <=> 5-Phospho-alpha-D-ribose 1-diphosphate. ATP + D-Ribose 5-phosphate <=> AMP + 5-Phospho-alpha-D-ribose 1-diphosphate (R01049, EC 2.7.6.1). Catalysed by ribose-phosphate pyrophosphokinase: BE24_07095.
* D-Lysine <=> 6-Amino-2-oxohexanoate. D-Lysine + 2-Oxo acid <=> 6-Amino-2-oxohexanoate + D-Amino acid (R02851, EC 2.6.1.21). Catalysed by D-alanine transaminase: BE24_06405.
* L-Serine <=> O-Acetyl-L-serine. L-Serine + Acetyl-CoA <=> O-Acetyl-L-serine + CoA (R00586, EC 2.3.1.30). Catalysed by serine O-acetyltransferase: BE24_00065, BE24_12200.
* Hydrogen sulfide + O-Acetyl-L-serine <=> Acetate + L-Cysteine. O-Acetyl-L-serine + Hydrogen sulfide <=> L-Cysteine + Acetate (R00897, EC 2.5.1.47). Catalysed by cysteine synthase: BE24_07030.
* L-Serine <=> 5,10-Methylenetetrahydromethanopterin. L-Serine + 5,6,7,8-Tetrahydromethanopterin <=> 5,10-Methylenetetrahydromethanopterin + Glycine + H2O (R09099, EC 2.1.2.1). Catalysed by glycine hydroxymethyltransferase: BE24_08035.
* 2-Phospho-D-glycerate <=> 3-Phospho-D-glycerate (R01518, EC 5.4.2.11, 5.4.2.12). Catalysed by 2,3-bisphosphoglycerate-dependent phosphoglycerate mutase: gpmA (BE24_09590), BE24_13215; 2,3-bisphosphoglycerate-independent phosphoglycerate mutase: BE24_01660.
* alpha-D-Glucose 6-phosphate <=> beta-D-Fructose 6-phosphate (R02740, EC 5.3.1.9). Catalysed by glucose-6-phosphate isomerase: BE24_02210.
* Formate <=> CO2. Formate + NAD+ <=> H+ + CO2 + NADH (R00519, EC 1.17.1.9). Catalysed by formate dehydrogenase major subunit: BE24_08975.
* 2,3-Dihydroxytoluene <=> 2-Hydroxy-6-keto-2,4-heptadienoate. 2,3-Dihydroxytoluene + Oxygen <=> 2-Hydroxy-6-keto-2,4-heptadienoate (R04089, EC 1.13.11.2). Catalysed by catechol 2,3-dioxygenase: BE24_03225, BE24_10105.
* D-Gluconic acid <=> 6-Phospho-D-gluconate. ATP + D-Gluconic acid <=> ADP + 6-Phospho-D-gluconate (R01737, EC 2.7.1.12). Catalysed by gluconokinase: BE24_09965.
* 2-Dehydro-3-deoxy-D-gluconate <=> (4S)-4,6-Dihydroxy-2,5-dioxohexanoate. 2-Dehydro-3-deoxy-D-gluconate + NAD+ <=> (4S)-4,6-Dihydroxy-2,5-dioxohexanoate + NADH + H+ (R01542, EC 1.1.1.127). Catalysed by 2-dehydro-3-deoxy-D-gluconate 5-dehydrogenase: BE24_09955.
* L-Aspartate 4-semialdehyde <=> (2S,4S)-4-Hydroxy-2,3,4,5-tetrahydrodipicolinate. L-Aspartate 4-semialdehyde + Pyruvate <=> (2S,4S)-4-Hydroxy-2,3,4,5-tetrahydrodipicolinate + H2O (R10147, EC 4.3.3.7). Catalysed by 4-hydroxy-tetrahydrodipicolinate synthase: BE24_04320.
* 3-Hydroxypimeloyl-CoA <=> 3-Oxopimeloyl-CoA. 3-Hydroxypimeloyl-CoA + NAD+ <=> 3-Oxopimeloyl-CoA + NADH + H+ (R05305, EC 1.1.1.35). Catalysed by 3-hydroxyacyl-CoA dehydrogenase: BE24_12695.
* 3-Oxopimeloyl-CoA <=> Glutaryl-CoA. 3-Oxopimeloyl-CoA + CoA <=> Glutaryl-CoA + Acetyl-CoA (R05586, EC 2.3.1.16). Catalysed by acetyl-CoA acyltransferase: BE24_12700.
* (S)-Allantoin <=> Allantoate. (S)-Allantoin + H2O <=> Allantoate (R02425, EC 3.5.2.5). Catalysed by allantoinase: BE24_13465.
* Urea <=> HCO3- + Ammonia. Urea + 2 H2O <=> HCO3- + 2 Ammonia (R13420, EC 3.5.1.5). Catalysed by urease subunit alpha: BE24_10645; urease subunit beta: ureB (BE24_10640); urease subunit gamma: ureA (BE24_10635).
* Ammonia <=> L-Glutamine. ATP + L-Glutamate + Ammonia <=> ADP + Orthophosphate + L-Glutamine (R00253, EC 6.3.1.2). Catalysed by glutamine synthetase: BE24_03850, BE24_11525.
* (S)-Ureidoglycolate <=> Oxalureate. (S)-Ureidoglycolate + NAD+ <=> Oxalureate + NADH + H+ (R02935, EC 1.1.1.350). Catalysed by ureidoglycolate dehydrogenase (NAD+): BE24_13540, BE24_13545.
* (S)-Ureidoglycolate <=> Oxalureate. (S)-Ureidoglycolate + NADP+ <=> Oxalureate + NADPH + H+ (R02936, EC 1.1.1.154). Catalysed by ureidoglycolate dehydrogenase (NAD+): BE24_13540, BE24_13545.
* Allantoate <=> (S)-Ureidoglycine. Allantoate + H2O <=> (S)-Ureidoglycine + Ammonia + CO2 (R02423, EC 3.5.3.9). Catalysed by allantoate deiminase: BE24_13530.
* (S)-Ureidoglycine <=> (S)-Ureidoglycolate. (S)-Ureidoglycine + H2O <=> (S)-Ureidoglycolate + Ammonia (R05554, EC 3.5.3.26). Catalysed by (S)-ureidoglycine aminohydrolase: BE24_13535.
* 3'-Phosphoadenylyl sulfate <=> Adenylyl sulfate. 3'-Phosphoadenylyl sulfate + H2O <=> Adenylyl sulfate + Orthophosphate (R00508, EC 3.1.3.7). Catalysed by bifunctional oligoribonuclease and PAP phosphatase NrnA: BE24_06155.
* O-Succinyl-L-homoserine + Hydrogen sulfide <=> L-Homocysteine + Succinate (R01288, EC 2.5.1.48). Catalysed by cystathionine gamma-synthase: BE24_12750.
* Carbamoyl phosphate <=> Ammonia + CO2. ATP + Ammonia + HCO3- <=> ADP + Carbamoyl phosphate + H2O (R00150, EC 2.7.2.2). Catalysed by carbamate kinase: BE24_13565.
* D-Glucose 1-phosphate <=> UDP-glucose. UTP + D-Glucose 1-phosphate <=> Diphosphate + UDP-glucose (R00289, EC 2.7.7.9). Catalysed by UTP--glucose-1-phosphate uridylyltransferase: BE24_01245.
* (R)-Lactate <=> Pyruvate. (R)-Lactate + NAD+ <=> Pyruvate + NADH + H+ (R00704, EC 1.1.1.28). Catalysed by D-lactate dehydrogenase: BE24_10490.
* Ethanol <=> Acetaldehyde. Ethanol + NADP+ <=> Acetaldehyde + NADPH + H+ (R00746, EC 1.1.1.2). Catalysed by alcohol dehydrogenase (NADP+): BE24_12965.
* D-Fructose 1-phosphate <=> Glycerone phosphate. D-Fructose 1-phosphate <=> Glycerone phosphate + D-Glyceraldehyde (R02568, EC 4.1.2.13). Catalysed by fructose-bisphosphate aldolase, class I: BE24_10980; fructose-bisphosphate aldolase, class II: BE24_08095.
* alpha-D-Glucose <=> beta-D-Glucose (R01602, EC 5.1.3.3). Catalysed by aldose 1-epimerase: BE24_09145.
* beta-D-Glucose <=> D-Glucono-1,5-lactone. beta-D-Glucose + NAD+ <=> D-Glucono-1,5-lactone + NADH + H+ (R01520, EC 1.1.1.47). Catalysed by glucose 1-dehydrogenase: BE24_08705.
* beta-D-Glucose <=> D-Glucono-1,5-lactone. beta-D-Glucose + NADP+ <=> D-Glucono-1,5-lactone + NADPH + H+ (R01521, EC 1.1.1.47). Catalysed by glucose 1-dehydrogenase: BE24_08705.
* beta-D-Glucose <=> beta-D-Glucose 6-phosphate. ATP + beta-D-Glucose <=> ADP + beta-D-Glucose 6-phosphate (R01600, EC 2.7.1.2). Catalysed by glucokinase: BE24_05075.
* alpha-D-Glucose <=> alpha-D-Glucose 6-phosphate. ATP + alpha-D-Glucose <=> ADP + alpha-D-Glucose 6-phosphate (R01786, EC 2.7.1.2). Catalysed by glucokinase: BE24_05075.
* D-Glucose 1-phosphate <=> alpha-D-Glucose 6-phosphate (R00959, EC 5.4.2.2). Catalysed by phosphoglucomutase: BE24_02595.
* 2,4,6/3,5-Pentahydroxycyclohexanone <=> 3D-3,5/4-Trihydroxycyclohexane-1,2-dione. 2,4,6/3,5-Pentahydroxycyclohexanone <=> 3D-3,5/4-Trihydroxycyclohexane-1,2-dione + H2O (R02782, EC 4.2.1.44). Catalysed by inosose dehydratase: BE24_12975.
* Benzoyl phosphate <=> Benzoate. Benzoyl phosphate + H2O <=> Benzoate + Orthophosphate (R01421, EC 3.6.1.7). Catalysed by acylphosphatase: BE24_04360.
* D-Glucuronate <=> D-Fructuronate (R01482, EC 5.3.1.12). Catalysed by glucuronate isomerase: BE24_09910.
* L-Homoserine <=> O-Phospho-L-homoserine. ATP + L-Homoserine <=> ADP + O-Phospho-L-homoserine (R01771, EC 2.7.1.39). Catalysed by homoserine kinase: BE24_03940.
* O-Phospho-L-homoserine <=> L-Threonine. O-Phospho-L-homoserine + H2O <=> L-Threonine + Orthophosphate (R01466, EC 4.2.3.1). Catalysed by threonine synthase: BE24_03935.
* L-Homoserine <=> L-Aspartate 4-semialdehyde. L-Homoserine + NAD+ <=> L-Aspartate 4-semialdehyde + NADH + H+ (R01773, EC 1.1.1.3). Catalysed by homoserine dehydrogenase: BE24_03930.
* L-Homoserine <=> L-Aspartate 4-semialdehyde. L-Homoserine + NADP+ <=> L-Aspartate 4-semialdehyde + NADPH + H+ (R01775, EC 1.1.1.3). Catalysed by homoserine dehydrogenase: BE24_03930.
* L-Homoserine <=> O-Succinyl-L-homoserine. Succinyl-CoA + L-Homoserine <=> CoA + O-Succinyl-L-homoserine (R01777, EC 2.3.1.46). Catalysed by homoserine O-acetyltransferase/O-succinyltransferase: BE24_12425.
* (S)-Lactaldehyde <=> (S)-Lactate. (S)-Lactaldehyde + NAD+ + H2O <=> (S)-Lactate + NADH + H+ (R01446, EC 1.2.1.22). Catalysed by lactaldehyde dehydrogenase / glycolaldehyde dehydrogenase: BE24_10075.
* (S)-Lactate <=> Pyruvate. (S)-Lactate + NAD+ <=> Pyruvate + NADH + H+ (R00703, EC 1.1.1.27). Catalysed by L-lactate dehydrogenase: BE24_06465, BE24_10750.
* N-Succinyl-LL-2,6-diaminoheptanedioate <=> LL-2,6-Diaminoheptanedioate. N-Succinyl-LL-2,6-diaminoheptanedioate + H2O <=> Succinate + LL-2,6-Diaminoheptanedioate (R02734, EC 3.5.1.18). Catalysed by succinyl-diaminopimelate desuccinylase: BE24_06410, BE24_10160, BE24_10250, BE24_10885, BE24_11515.
* meso-2,6-Diaminoheptanedioate <=> L-Lysine. meso-2,6-Diaminoheptanedioate <=> L-Lysine + CO2 (R00451, EC 4.1.1.20). Catalysed by diaminopimelate decarboxylase: BE24_04345.
* Oxamate + Carbamoyl phosphate <=> Oxalureate. Carbamoyl phosphate + Oxamate <=> Orthophosphate + Oxalureate (R02937, EC 2.1.3.5). Catalysed by oxamate carbamoyltransferase subunit AllF: BE24_13550.
* D-Fructose <=> D-Fructose 1-phosphate. Protein N(pi)-phospho-L-histidine + D-Fructose <=> Protein histidine + D-Fructose 1-phosphate (R03232, EC 2.7.1.202). Catalysed by fructose PTS system EIIBC or EIIC component: BE24_01265.
* D-Allose 6-phosphate <=> D-Allulose 6-phosphate (R09030, EC 5.3.1.6). Catalysed by ribose 5-phosphate isomerase B: BE24_09330.
* 7-Methyl-3-oxo-6-octenoyl-CoA <=> 5-Methylhex-4-enoyl-CoA + Acetyl-CoA. 7-Methyl-3-oxo-6-octenoyl-CoA + CoA <=> 5-Methylhex-4-enoyl-CoA + Acetyl-CoA (R08091, EC 2.3.1.16). Catalysed by acetyl-CoA acyltransferase: BE24_12700.
* 5-Methyl-3-oxo-4-hexenoyl-CoA <=> 3-Methylcrotonyl-CoA. 5-Methyl-3-oxo-4-hexenoyl-CoA + CoA <=> 3-Methylcrotonyl-CoA + Acetyl-CoA (R08095, EC 2.3.1.16). Catalysed by acetyl-CoA acyltransferase: BE24_12700.
* 2,3,4,5-Tetrahydrodipicolinate <=> (2S,4S)-4-Hydroxy-2,3,4,5-tetrahydrodipicolinate. 2,3,4,5-Tetrahydrodipicolinate + NAD+ + H2O <=> (2S,4S)-4-Hydroxy-2,3,4,5-tetrahydrodipicolinate + NADH + H+ (R04198, EC 1.17.1.8). Catalysed by 4-hydroxy-tetrahydrodipicolinate reductase: BE24_04325.
* 2,3,4,5-Tetrahydrodipicolinate <=> (2S,4S)-4-Hydroxy-2,3,4,5-tetrahydrodipicolinate. 2,3,4,5-Tetrahydrodipicolinate + NADP+ + H2O <=> (2S,4S)-4-Hydroxy-2,3,4,5-tetrahydrodipicolinate + NADPH + H+ (R04199, EC 1.17.1.8). Catalysed by 4-hydroxy-tetrahydrodipicolinate reductase: BE24_04325.
* 3-Sulfocatechol <=> 2-Hydroxymuconate. 3-Sulfocatechol + Oxygen + H2O <=> 2-Hydroxymuconate + Sulfite (R07795, EC 1.13.11.2). Catalysed by catechol 2,3-dioxygenase: BE24_03225, BE24_10105.
* Chloroacetaldehyde <=> Chloroacetic acid. Chloroacetaldehyde + NAD+ + H2O <=> Chloroacetic acid + NADH + H+ (R05286, EC 1.2.1.3). Catalysed by aldehyde dehydrogenase (NAD+): BE24_08080, BE24_12890.
* Chloroacetic acid <=> Glycolate. Chloroacetic acid + H2O <=> Glycolate + Hydrochloric acid (R05287, EC 3.8.1.2). Catalysed by 2-haloacid dehalogenase: BE24_10165.
* trans-3-Chloroallyl aldehyde <=> trans-3-Chloroacrylic acid. trans-3-Chloroallyl aldehyde + H2O <=> trans-3-Chloroacrylic acid + 2 H+ (R05237, EC 1.2.1.3). Catalysed by aldehyde dehydrogenase (NAD+): BE24_08080, BE24_12890.
* cis-3-Chloroallyl aldehyde <=> cis-3-Chloroacrylic acid. cis-3-Chloroallyl aldehyde + H2O <=> cis-3-Chloroacrylic acid + 2 H+ (R05238, EC 1.2.1.3). Catalysed by aldehyde dehydrogenase (NAD+): BE24_08080, BE24_12890.
* 3-Vinylcatechol <=> 2-Hydroxy-6-oxoocta-2,4,7-trienoate. 3-Vinylcatechol + Oxygen <=> 2-Hydroxy-6-oxoocta-2,4,7-trienoate (R05404, EC 1.13.11.2). Catalysed by catechol 2,3-dioxygenase: BE24_03225, BE24_10105.
* Benzoylacetyl-CoA <=> Benzoyl-CoA. Benzoylacetyl-CoA + CoA <=> Benzoyl-CoA + Acetyl-CoA (R05506, EC 2.3.1.16). Catalysed by acetyl-CoA acyltransferase: BE24_12700.
* 4-Chlorocatechol <=> 5-Chloro-2-hydroxymuconic semialdehyde. 4-Chlorocatechol + Oxygen <=> 5-Chloro-2-hydroxymuconic semialdehyde (R05406, EC 1.13.11.2). Catalysed by catechol 2,3-dioxygenase: BE24_03225, BE24_10105.
* Lactoyl-CoA <=> (S)-Lactate. Lactoyl-CoA + Acetate <=> (S)-Lactate + Acetyl-CoA (R05508, EC 2.8.3.1). Catalysed by propionate CoA-transferase: BE24_12680.
* D-Mannonate <=> 2-Dehydro-3-deoxy-D-gluconate. D-Mannonate <=> 2-Dehydro-3-deoxy-D-gluconate + H2O (R05606, EC 4.2.1.8). Catalysed by mannonate dehydratase: BE24_00355.
* scyllo-Inositol <=> 2,4,6/3,5-Pentahydroxycyclohexanone. scyllo-Inositol + NADP+ <=> 2,4,6/3,5-Pentahydroxycyclohexanone + NADPH + H+ (R09954, EC 1.1.1.-). Catalysed by scyllo-inositol 2-dehydrogenase (NADP+): BE24_11095.
* Methanesulfonic acid <=> Sulfite. Methanesulfonic acid + Reduced FMN + Oxygen <=> FMN + Sulfite + H2O + Formaldehyde (R10206, EC 1.14.14.34, 1.14.14.5). Catalysed by FMN reductase: BE24_10875.
* 3,24-Dioxocholest-4-en-26-oyl-CoA <=> 3-Oxochol-4-en-24-oyl-CoA. 3,24-Dioxocholest-4-en-26-oyl-CoA + CoA <=> 3-Oxochol-4-en-24-oyl-CoA + Propanoyl-CoA (R13467, EC 2.3.1.16). Catalysed by acetyl-CoA acyltransferase: BE24_12700.
* 3,22-Dioxochol-4-en-24-oyl-CoA <=> 3-Oxopregnene-20-carboxyl-CoA. 3,22-Dioxochol-4-en-24-oyl-CoA + CoA <=> 3-Oxopregnene-20-carboxyl-CoA + Acetyl-CoA (R13471, EC 2.3.1.16). Catalysed by acetyl-CoA acyltransferase: BE24_12700.
* 3-[(3aS,4S,5R,7aS)-5-Hydroxy-7a-methyl-1-oxooctahydro-1H-inden-4-yl]-3-oxopropanoyl-CoA <=> (3aS,4S,5R,7aS)-5-Hydroxy-7a-methyl-1-oxooctahydro-1H-indene-4-carboxyl-CoA + Acetyl-CoA. 3-[(3aS,4S,5R,7aS)-5-Hydroxy-7a-methyl-1-oxooctahydro-1H-inden-4-yl]-3-oxopropanoyl-CoA + CoA <=> (3aS,4S,5R,7aS)-5-Hydroxy-7a-methyl-1-oxooctahydro-1H-indene-4-carboxyl-CoA + Acetyl-CoA (R13479, EC 2.3.1.16). Catalysed by acetyl-CoA acyltransferase: BE24_12700.
* 9-Carboxy-6-methyl-3,7-dioxononanoyl-CoA <=> 7-Carboxy-4-methyl-5-oxoheptanoyl-CoA. 9-Carboxy-6-methyl-3,7-dioxononanoyl-CoA + CoA <=> 7-Carboxy-4-methyl-5-oxoheptanoyl-CoA + Acetyl-CoA (R13483, EC 2.3.1.16). Catalysed by acetyl-CoA acyltransferase: BE24_12700.

Modules complete in this genome
* Formaldehyde assimilation, ribulose monophosphate pathway (M00345)
* Pentose phosphate pathway, oxidative phase, glucose-6P => ribulose-5P (M00006)
* Assimilatory sulfate reduction, sulfate => H2S (M00176)
* Phosphate acetyltransferase-acetate kinase pathway, acetyl-CoA => acetate (M00579)
* Pentose phosphate pathway, archaea, fructose-6P => ribose-5P (M00580)
